One subsystem of 2702.170 (emmamglass/Gardnerella_Pangenome), a genome-scale metabolic model of Gardnerella vaginalis: 13 reactions and 14 genes.
The model file names no subsystems; reactions are grouped by the subsystem or pathway that their identifiers have in BiGG, VMH, KEGG or MetaCyc, so a group may be only a fragment of its pathway.
The model names genes by KEGG entries, such as cyj:Cyan7822_3999. These are probably homologs, not this organism's own genes.

- Mg-Protoporphyrin IX 13-monomethyl ester + H2O + A <=> 13(1)-Hydroxy-Mg-protoporphyrin IX 13-monomethyl ester + AH2 in the cytosol. rxn11665, encoded by cyj:Cyan7822_3999.
- 13(1)-Hydroxy-Mg-protoporphyrin IX 13-monomethyl ester + A <=> 13(1)-Oxo-Mg-protoporphyrin IX 13-monomethyl ester + AH2 in the cytosol. rxn11666, encoded by cyj:Cyan7822_3999.
- 13(1)-Oxo-Mg-protoporphyrin IX 13-monomethyl ester + A <=> Divinylprotochlorophyllide + AH2 in the cytosol. rxn11667, encoded by cyj:Cyan7822_3999.
- L-Glutamate1-semialdehyde <=> 5-Aminolevulinate in the cytosol. (S)-4-Amino-5-oxopentanoate 4,5-aminomutase (EC 5.4.3.8), encoded by ckp:ckrop_1905.
- Dimethylbenzimidazole + Nicotinate ribonucleotide <=> H+ + Niacin + alpha-Ribazole 5'-phosphate in the cytosol. CobT (EC 2.4.2.21), encoded by bpsa:BBU_1201.
- alpha-Ribazole 5'-phosphate + H2O => alpha-Ribazole + Phosphate in the cytosol. alpha-ribazole 5-phosphate phosphatase (EC 3.1.3.73), encoded by srt:Srot_0625.
- CoproporphyrinogenIII + 2 S-Adenosyl-L-methionine <=> ProtoporphyrinogenIX + 2 5'-Deoxyadenosine + 2 CO2 + 2 L-Methionine in the cytosol. Coproporphyrinogen-Iii:S-Adenosyl-L-Methionine Oxidoreductase(Decarboxylating) (EC 1.3.98.3, 1.3.99.22), encoded by dfo:Dform_00671.
- Cobalt-precorrin 5B + S-Adenosyl-L-methionine <=> Cobalt-precorrin 6 + S-Adenosyl-homocysteine + H+ in the cytosol. S-Adenosyl-L-Methionine:Cobalt-Precorrin-5B (C1)-Methyltransferase (EC 2.1.1.195), encoded by fpr:FP2_02770 or pth:PTH_0951 or fpra:CG447_11805.
- Mg + Protoporphyrin + H2O + ATP <=> Mg-protoporphyrin IX + ADP + Phosphate + 3 H+ in the cytosol. Magnesium-protoporphyrin IX chelatase (EC 6.6.1.1), encoded by mka:MK0192 or ssan:NX02_18490.
- Adenosyl cobyrinate diamide + 4 H2O + 4 ATP + 4 L-Glutamine <=> Adenosylcobyric acid + 4 ADP + 4 Phosphate + 4 L-Glutamate + 4 H+ in the cytosol. adenosylcobyric acid synthase (glutamine-hydrolysing) (EC 6.3.5.10), encoded by fpra:CG447_11875.
- tRNA-Glu + ATP + L-Glutamate <=> L-Glutamyl-tRNA-Glu + PPi + AMP + H+ in the cytosol. Glutamate--Trna Ligase (EC 6.1.1.17, 6.1.1.24), encoded by gvh:HMPREF9231_0209 or bast:BAST_1520.
- Co2+ + Sirohydrochlorin <=> Cobalt-precorrin 2 + 2 H+ in the cytosol. Anaerobic Cobalt Chelatase (EC 4.99.1.3), encoded by kal:KALB_1452.
- O2 + 4 H+ + 4 Fe2+ <=> 2 H2O + 4 fe3 in the cytosol. Hephaestin (EC 1.16.3.1), no gene assigned.

Genes: cyj:Cyan7822_3999, ckp:ckrop_1905, srt:Srot_0625, gvh:HMPREF9231_0209, bast:BAST_1520, bpsa:BBU_1201, dfo:Dform_00671, fpr:FP2_02770, pth:PTH_0951, fpra:CG447_11805, mka:MK0192, ssan:NX02_18490, fpra:CG447_11875, kal:KALB_1452

Subsystem: Porphyrin and chlorophyll metabolism